Metabolism of xenobiotics by cytochrome P450 in an organism or community that the file does not name
Subsystem of model_Cauris2020 (icakin/Candidas), a genome-scale metabolic model of an organism or community that the file does not name. It holds 27 reactions and 12 genes.

reaction | equation | compartment | EC | gene rule | PMID
Bromobenzene-2,3-oxide + Glutathione <=> 2,3-Dihydro-2-S-glutathionyl-3-hydroxy bromobenzene | C00051_Glutathione + C14840_Bromobenzene-2,3-oxide ⇌ C14848_2,3-Dihydro-2-S-glutathionyl-3-hydroxy bromobenzene | cytoplasmic | 2.5.1.18 | XP_025343711.1 or XP_025344035.1 | -
1-Nitronaphthalene-7,8-oxide + Glutathione <=> 1-Nitro-7-glutathionyl-8-hydroxy-7,8-dihydronaphthalene | C14802_1-Nitronaphthalene-7,8-oxide + C00051_Glutathione ⇌ C14804_1-Nitro-7-glutathionyl-8-hydroxy-7,8-dihydronaphthalene | cytoplasmic | 3.2.2.30 | XP_025343711.1 or XP_025344035.1 | -
Benzo[a]pyrene-7,8-diol + Glutathione <=> 7,8-Dihydro-7-hydroxy-8-S-glutathionyl-benzo[a]pyrene + H2O | C00051_Glutathione + C14852_Benzo[a]pyrene-7,8-diol ⇌ C14856_7,8-Dihydro-7-hydroxy-8-S-glutathionyl-benzo[a]pyrene + C00001 | cytoplasmic | 2.5.1.18 | XP_025343711.1 or XP_025344035.1 | -
Chloral hydrate + NADH + H+ <=> Trichloroethanol + NAD+ + H2O | C06899_Chloral hydrate + C00004_NADH + C00080_H+ ⇌ C07490_Trichloroethanol + C00003_NAD+ + C00001 | cytoplasmic | 1.1.1.1 | XP_025340682.1 or XP_025340730.1 or XP_025341281.1 or XP_025341719.1 | -
2,2-Dichloroacetaldehyde + Glutathione <=> S-(2,2-Dichloro-1-hydroxy)ethyl glutathione | C14858_2,2-Dichloroacetaldehyde + C00051_Glutathione ⇌ C14861_S-(2,2-Dichloro-1-hydroxy)ethyl glutathione | cytoplasmic | 2.5.1.18 | XP_025343711.1 or XP_025344035.1 | -
2-Bromoacetaldehyde + Glutathione <=> S-(Formylmethyl)glutathione + Hydrobromic acid | C14870_2-Bromoacetaldehyde + C00051_Glutathione ⇌ C13645_Hydrobromic acid + C14871_S-(Formylmethyl)glutathione | cytoplasmic | 2.5.1.18 | XP_025343711.1 or XP_025344035.1 | -
1,2-Dibromoethane + Glutathione + H+ <=> Glutathione episulfonium ion + 2 Hydrobromic acid | C11088_1,2-Dibromoethane + C00051_Glutathione + C00080_H+ ⇌ 2 C13645_Hydrobromic acid + C14874_Glutathione episulfonium ion | cytoplasmic | 2.5.1.18 | XP_025343711.1 or XP_025344035.1 | -
(1S,2R)-Naphthalene 1,2-oxide + Glutathione <=> (1R)-Glutathionyl-(2R)-hydroxy-1,2-dihydronaphthalene | C14787_(1S,2R)-Naphthalene 1,2-oxide + C00051_Glutathione ⇌ C14793_(1R)-Glutathionyl-(2R)-hydroxy-1,2-dihydronaphthalene | cytoplasmic | 2.5.1.18 | XP_025343711.1 or XP_025344035.1 | -
Chloral hydrate + NAD+ <=> Trichloroacetate + NADH + H+ | C06899_Chloral hydrate + C00003_NAD+ ⇌ C11150_Trichloroacetate + C00080_H+ + C00004_NADH | mitochondria | 1.2.1.5 | - | -
(1R,2S)-Naphthalene 1,2-oxide <=> 2-Naphthol | C14786_(1R,2S)-Naphthalene 1,2-oxide ⇌ C11713_2-Naphthol | cytoplasmic | - | - | -
(1S,2R)-Naphthalene 1,2-oxide <=> 2-Naphthol | C14787_(1S,2R)-Naphthalene 1,2-oxide ⇌ C11713_2-Naphthol | cytoplasmic | - | - | -
(1S,2R)-Naphthalene 1,2-oxide <=> 1-Naphthol | C14787_(1S,2R)-Naphthalene 1,2-oxide ⇌ C11714_1-Naphthol | cytoplasmic | - | - | -
(1R,2S)-Naphthalene 1,2-oxide <=> 1-Naphthol | C14786_(1R,2S)-Naphthalene 1,2-oxide ⇌ C11714_1-Naphthol | cytoplasmic | - | - | -
Trichloroethene + Glutathione <=> S-(1,2-Dichlorovinyl)glutathione + Hydrochloric acid | C06790_Trichloroethene + C00051_Glutathione ⇌ C14868_S-(1,2-Dichlorovinyl)glutathione + C01327_Hydrochloric acid | cytoplasmic | 2.5.1.18 | XP_025343711.1 or XP_025344035.1 | -
1,1-Dichloroethylene epoxide + Glutathione <=> 2-(S-Glutathionyl)acetyl chloride + Hydrochloric acid | C14857_1,1-Dichloroethylene epoxide + C00051_Glutathione ⇌ C14865_2-(S-Glutathionyl)acetyl chloride + C01327_Hydrochloric acid | cytoplasmic | 2.5.1.18 | XP_025343711.1 or XP_025344035.1 | -
2-(S-Glutathionyl)acetyl chloride + Glutathione <=> 2-(S-Glutathionyl)acetyl glutathione + Hydrochloric acid | C14865_2-(S-Glutathionyl)acetyl chloride + C00051_Glutathione ⇌ C14863_2-(S-Glutathionyl)acetyl glutathione + C01327_Hydrochloric acid | cytoplasmic | 2.5.1.18 | XP_025343711.1 or XP_025344035.1 | -
Chloroacetyl chloride + Glutathione <=> S-(2-Chloroacetyl)glutathione + Hydrochloric acid | C00051_Glutathione + C14859_Chloroacetyl chloride ⇌ C14864_S-(2-Chloroacetyl)glutathione + C01327_Hydrochloric acid | cytoplasmic | 2.5.1.18 | XP_025343711.1 or XP_025344035.1 | -
1-Nitronaphthalene-5,6-oxide + Glutathione <=> 1-Nitro-5-hydroxy-6-glutathionyl-5,6-dihydronaphthalene | C14800_1-Nitronaphthalene-5,6-oxide + C00051_Glutathione ⇌ C14805_1-Nitro-5-hydroxy-6-glutathionyl-5,6-dihydronaphthalene | cytoplasmic | 2.5.1.18 | XP_025343711.1 or XP_025344035.1 | -
Benzo[a]pyrene-4,5-oxide + Glutathione <=> 4,5-Dihydro-4-hydroxy-5-S-glutathionyl-benzo[a]pyrene | C14851_Benzo[a]pyrene-4,5-oxide + C00051_Glutathione ⇌ C14855_4,5-Dihydro-4-hydroxy-5-S-glutathionyl-benzo[a]pyrene | cytoplasmic | 2.5.1.18 | XP_025343711.1 or XP_025344035.1 | -
(1S,2R)-Naphthalene 1,2-oxide + Glutathione <=> (1S)-Hydroxy-(2S)-glutathionyl-1,2-dihydronaphthalene | C14787_(1S,2R)-Naphthalene 1,2-oxide + C00051_Glutathione ⇌ C14792_(1S)-Hydroxy-(2S)-glutathionyl-1,2-dihydronaphthalene | cytoplasmic | 2.5.1.18 | XP_025343711.1 or XP_025344035.1 | -
(1R,2S)-Naphthalene 1,2-oxide + Glutathione <=> (1R)-Hydroxy-(2R)-glutathionyl-1,2-dihydronaphthalene | C14786_(1R,2S)-Naphthalene 1,2-oxide + C00051_Glutathione ⇌ C14791_(1R)-Hydroxy-(2R)-glutathionyl-1,2-dihydronaphthalene | cytoplasmic | 2.5.1.18 | XP_025343711.1 or XP_025344035.1 | -
Aflatoxin B1-exo-8,9-epoxide + Glutathione <=> Aflatoxin B1exo-8,9-epoxide-GSH | C00051_Glutathione + C19586_Aflatoxin B1-exo-8,9-epoxide ⇌ C11278_Aflatoxin B1exo-8,9-epoxide-GSH | cytoplasmic | 2.5.1.18 | XP_025343711.1 or XP_025344035.1 | -
Bromobenzene-3,4-oxide + Glutathione <=> 3,4-Dihydro-3-hydroxy-4-S-glutathionyl bromobenzene | C00051_Glutathione + C14839_Bromobenzene-3,4-oxide ⇌ C14847_3,4-Dihydro-3-hydroxy-4-S-glutathionyl bromobenzene | cytoplasmic | 2.5.1.18 | XP_025343711.1 or XP_025344035.1 | -
1-Nitronaphthalene-7,8-oxide + Glutathione <=> 1-Nitro-7-hydroxy-8-glutathionyl-7,8-dihydronaphthalene | C14802_1-Nitronaphthalene-7,8-oxide + C00051_Glutathione ⇌ C14803_1-Nitro-7-hydroxy-8-glutathionyl-7,8-dihydronaphthalene | cytoplasmic | 2.5.1.18 | XP_025343711.1 or XP_025344035.1 | -
1-Nitronaphthalene-5,6-oxide + Glutathione <=> 1-Nitro-5-glutathionyl-6-hydroxy-5,6-dihydronaphthalene | C14800_1-Nitronaphthalene-5,6-oxide + C00051_Glutathione ⇌ C14806_1-Nitro-5-glutathionyl-6-hydroxy-5,6-dihydronaphthalene | cytoplasmic | 2.5.1.18 | XP_025343711.1 or XP_025344035.1 | -
4-(N-Nitrosomethylamino)-1-(3-pyridyl)-1-butanone + NADPH + H+ <=> 4-(Methylnitrosamino)-1-(3-pyridyl)-1-butanol + NADP+ | C16453_4-(N-Nitrosomethylamino)-1-(3-pyridyl)-1-butanone + C00005_NADPH + C00080_H+ ⇌ C19574_4-(Methylnitrosamino)-1-(3-pyridyl)-1-butanol + C00006_NADP+ | cytoplasmic | 1.1.1.184, 1.1.1.146, 1.3.1.20 | XP_025339979.1 or XP_025340151.1 or XP_025340417.1 or XP_025340439.1 or XP_025341008.1 or XP_025341358.1 | -
1,2-Dihydronaphthalene-1,2-diol + NADP+ <=> Naphthalene-1,2-diol + NADPH + H+ | C06205_1,2-Dihydronaphthalene-1,2-diol + C00006_NADP+ ⇌ C00005_NADPH + C00080_H+ + C03012_Naphthalene-1,2-diol | cytoplasmic | 1.3.1.20 | XP_025339979.1 or XP_025340151.1 | -